Path2Models BMID000000140450: Methane metabolism
Organism: Mycobacterium tuberculosis (strain KZN 1435 / MDR)
32 reactions and 62 genes.
The model assigns no subsystems; reactions are grouped by the KEGG pathway of their KEGG reaction, so a group may be only a fragment of its pathway. Arrows are two-way because the pipeline did not curate directions.

1. D-fructose-1,6-bisphosphate D-glyceraldehyde-3-phosphate-lyase (glycerone-phosphate-forming) (MNXR2184_i), EC 4.1.2.13
   D-fructofuranose 1,6-bisphosphate(4-) <=> D-glyceraldehyde 3-phosphate + glycerone phosphate  (intracellular)
   Genes: TBMG_00367 or MetaCyc_GH8E_378_MONOMER

2. ATP:D-fructose-6-phosphate 1-phosphotransferase (MNXR39694_i), EC 2.7.1.11
   H(+) + D-fructofuranose 1,6-bisphosphate(4-) + ADP <=> ATP + beta-D-fructofuranose 6-phosphate(2-)  (intracellular)
   Genes: TBMG_00960 or TBMG_01952 or TBMG_02885 or MetaCyc_GH8E_994_MONOMER or MetaCyc_GH8E_2028_MONOMER

3. D-Fructose-1,6-bisphosphate 1-phosphohydrolase (MNXR39683_i), EC 3.1.3.11
   H2O + D-fructofuranose 1,6-bisphosphate(4-) <=> beta-D-fructofuranose 6-phosphate(2-) + phosphate  (intracellular)
   Genes: TBMG_02885 or TBMG_00960 or TBMG_01952 or MetaCyc_GH8E_2983_MONOMER

4. 3-Phosphoserine:2-oxoglutarate aminotransferase (MNXR32268_i), EC 2.6.1.52
   2-oxoglutarate + O-phospho-L-serine <=> 3-phospho-hydroxypyruvate + L-glutamate  (intracellular)
   Genes: TBMG_03106 or MetaCyc_GH8E_3219_MONOMER

5. 3-Phospho-D-glycerate:NAD+ 2-oxidoreductase (MNXR4184_i), EC 1.1.1.95
   H(+) + NADH(2-) + 3-phospho-hydroxypyruvate <=> 3-phospho-D-glycerate + NAD(+)  (intracellular)
   Genes: TBMG_00742 or TBMG_00974 or MetaCyc_GH8E_765_MONOMER or MetaCyc_GH8E_1010_MONOMER

6. 2-Phospho-D-glycerate 2,3-phosphomutase (MNXR4195_i), EC 5.4.2.1, 5.4.2.4
   3-phospho-D-glycerate <=> 2-phospho-D-glycerate  (intracellular)
   Genes: TBMG_00492 or TBMG_01555 or TBMG_01752 or TBMG_03259 or TBMG_03883 or MetaCyc_GH8E_506_MONOMER or MetaCyc_GH8E_1613_MONOMER or MetaCyc_GH8E_4018_MONOMER

7. 2-phospho-D-glycerate hydro-lyase (phosphoenolpyruvate-forming) (MNXR1898_i), EC 4.2.1.11
   H2O + phosphoenolpyruvate <=> 2-phospho-D-glycerate  (intracellular)
   Genes: TBMG_02964 or MetaCyc_GH8E_3069_MONOMER

8. ATP:(R)-glycerate 2-phosphotransferase (MNXR2757_i), EC 2.7.1.165, 2.7.1.31
   H(+) + 2-phospho-D-glycerate + ADP <=> D-glycerate + ATP  (intracellular)

9. (S)-malate:NAD+ oxidoreductase (MNXR3464_i), EC 1.1.1.299, 1.1.1.37, 1.1.1.38
   H(+) + NADH(2-) + oxaloacetate <=> NAD(+) + (S)-malate  (intracellular)
   Genes: TBMG_02741

10. S-(hydroxymethyl)glutathione dehydrogenase (MNXR2062_i), EC 1.-.-.-, 1.1.1.284
   H(+) + NADH(2-) + S-formylglutathionate(1-) <=> S-(hydroxymethyl)glutathione(1-) + NAD(+)  (intracellular)
   Genes: TBMG_00776 or TBMG_00881

11. S-(hydroxymethyl)glutathione synthase (MNXR2064_i), EC 4.4.1.22
   formaldehyde + glutathione <=> S-(hydroxymethyl)glutathione(1-)  (intracellular)

12. methanol:NAD+ oxidoreductase (MNXR640_i), EC 1.1.1.244
   H(+) + NADH(2-) + formaldehyde <=> methanol + NAD(+)  (intracellular)
   Genes: TBMG_02084

13. Methanol:oxygen oxidereductase (MNXR10335_i), EC 1.1.3.13
   hydrogen peroxide + formaldehyde <=> methanol + dioxygen  (intracellular)
   Genes: TBMG_02084

14. methanol:ferricytochrome-c oxidoreductase (MNXR14745_i), EC 1.1.2.7
   2 H(+) + 2 ferrocytochrome c + formaldehyde <=> methanol + 2 ferricytochrome c  (intracellular)
   Genes: TBMG_02084

15. Formate:NAD+ oxidoreductase (MNXR2200_i), EC 1.2.1.2
   formate + NAD(+) <=> NADH(2-) + CO(2)  (intracellular)
   Genes: MetaCyc_GH8E_90_MONOMER

16. carbon-monoxide,water:ferredoxin oxidoreductase (MNXR8397_i), EC 1.2.7.4
   CO(2) + reduced ferredoxin <=> oxidized ferredoxin + H2O + carbon monoxide(1+)  (intracellular)
   Genes: TBMG_00377 or TBMG_00378 or TBMG_00379

17. carbon monoxide dehydrogenase/acetyl-CoA synthase (CODH/ACS) (MNXR18594_i), EC 1.2.7.4, 1.2.99.2, 2.1.1.245, 2.3.1.-, 2.3.1.169
   H(+) + acetyl-CoA(4-) + 5,6,7,8-tetrahydromethanopterin(3-) <=> CoA + 5-methyl-5,6,7,8-tetrahydromethanopterin + carbon monoxide(1+)  (intracellular)
   Genes: TBMG_00377 or TBMG_00378 or TBMG_00379

18. pyruvate:ferredoxin 2-oxidoreductase (CoA-acetylating) (MNXR56605_i), EC 1.2.7.-, 1.2.7.1
   H(+) + CO(2) + reduced ferredoxin + acetyl-CoA(4-) <=> CoA + oxidized ferredoxin + pyruvate  (intracellular)
   Genes: TBMG_00464 or TBMG_00810 or TBMG_01474 or TBMG_01475 or TBMG_01476 or TBMG_01739 or TBMG_03147 or TBMG_03351

19. ATP:pyruvate,water phosphotransferase (MNXR4414_i), EC 2.7.9.2
   H2O + pyruvate + ATP <=> 2 H(+) + AMP + phosphoenolpyruvate + phosphate  (intracellular)
   Genes: TBMG_02377

20. phosphate:oxaloacetate carboxy-lyase (adding phosphate;phosphoenolpyruvate-forming) (MNXR4381_i), EC 4.1.1.31
   H(+) + oxaloacetate + phosphate <=> CO(2) + H2O + phosphoenolpyruvate  (intracellular)
   Genes: TBMG_00212

21. L-glutamate:coenzyme F420-0 ligase (GDP-forming) (MNXR55556_i), EC 6.3.2.31
   H(+) + F420-0(2-) + GTP + L-glutamate <=> H(+) + coenzyme F420-1(3-) + GDP(2-) + phosphate  (intracellular)
   Genes: TBMG_03310

22. L-glutamate:coenzyme F420-1 ligase (GDP-forming) (MNXR55557_i), EC 6.3.2.34
   H(+) + coenzyme F420-1(3-) + GTP + L-glutamate <=> H(+) + GDP(2-) + coenzyme gamma-F420-2(4-) + phosphate  (intracellular)
   Genes: TBMG_03310

23. O-phospho-L-serine phosphohydrolase (MNXR4486_i), EC 3.1.3.2, 3.1.3.26, 3.1.3.3, 3.1.3.8
   H2O + O-phospho-L-serine <=> L-serine + phosphate  (intracellular)
   Genes: TBMG_00927 or MetaCyc_GH8E_526_MONOMER or MetaCyc_GH8E_959_MONOMER

24. 5,10-Methylenetetrahydrofolate:glycine hydroxymethyltransferase (MNXR2619_i), EC 2.1.2.1
   (6R)-5,10-methylenetetrahydrofolate + H2O + glycine <=> L-serine + (6S)-5,6,7,8-tetrahydrofolate  (intracellular)
   Genes: TBMG_00070 or TBMG_02891 or TBMG_01770 or MetaCyc_GH8E_75_MONOMER or MetaCyc_GH8E_2989_MONOMER

25. 5,10-methylenetetrahydromethanopterin:glycine hydroxymethyltransferase (MNXR18595_i), EC 2.1.2.-, 2.1.2.1
   H2O + glycine + 5,10-methylenetetrahydromethanopterin(3-) <=> L-serine + 5,6,7,8-tetrahydromethanopterin(3-)  (intracellular)
   Genes: TBMG_00070 or TBMG_02891

26. L-Serine:glyoxylate aminotransferase (MNXR5465_i), EC 2.6.1.45
   L-serine + glyoxylate <=> glycine + 3-hydroxypyruvate  (intracellular)
   Genes: TBMG_00070 or TBMG_02891

27. acetyl-CoA:phosphate acetyltransferase (MNXR4502_i), EC 2.3.1.8
   CoA + acetyl phosphate(2-) <=> acetyl-CoA(4-) + phosphate  (intracellular)
   Genes: TBMG_00409 or MetaCyc_GH8E_420_MONOMER

28. Acetate:CoA ligase (AMP-forming) (MNXR453_i), EC 6.2.1.1
   diphosphate(3-) + AMP + acetyl-CoA(4-) <=> CoA + acetate + ATP  (intracellular)
   Genes: TBMG_03709 or MetaCyc_GH8E_3837_MONOMER

29. ATP:acetate phosphotransferase (MNXR390_i), EC 2.7.2.1, 2.7.2.15
   acetyl phosphate(2-) + ADP <=> acetate + ATP  (intracellular)
   Genes: TBMG_00410 or MetaCyc_GH8E_421_MONOMER

30. (2S)-lactyl-2-diphospho-5'-guanosine:7,8-didemethyl-8-hydroxy-5-deazariboflavin lactylphosphotransferase (MNXR3262_i), EC 2.7.8.28
   H(+) + GMP(3-) + F420-0(2-) <=> 7,8-didemethyl-8-hydroxy-5-deazariboflavin + L-lactyl-2-diphospho-5'-guanosine  (intracellular)
   Genes: TBMG_03309 or MetaCyc_GH8E_3429_MONOMER

31. 4-hydroxyphenylpyruvate:5-amino-6-(D-ribitylamino)uracil 4-hydroxybenzyltransferase (MNXR9048_i), EC 2.5.1.77
   3 H(+) + NH4(+) + 7,8-didemethyl-8-hydroxy-5-deazariboflavin + oxalate(2-) + 2 5'-deoxyadenosine + 2 L-methionine zwitterion <=> H(+) + 3-(4-hydroxyphenyl)pyruvate + 2 S-adenosyl-L-methionine + H2O + 5-amino-6-(D-ribitylamino)uracil  (intracellular)
   Genes: MetaCyc_GH8E_2904_MONOMER

32. GTP:2-phospho-L-lactate guanylyltransferase (MNXR3325_i), EC 2.7.7.68
   H(+) + (2S)-2-phospholactate + GTP <=> diphosphate(3-) + L-lactyl-2-diphospho-5'-guanosine  (intracellular)
   Genes: TBMG_00986 or MetaCyc_GH8E_1025_MONOMER